Alternate Carbon and Nitrogen source, Amines and Polyamines Metabolism in an organism or community that the file does not name
Subsystem of lane122s000605_bin.1.o (franciscozorrilla/soil_auxo), a genome-scale metabolic model of an organism or community that the file does not name. It holds 4 reactions.
The model file names no subsystems; reactions are grouped by the subsystem or pathway that their identifiers have in BiGG, VMH, KEGG or MetaCyc, so a group may be only a fragment of its pathway.

1. Betaine-aldehyde dehydrogenase (BETALDHy), EC 1.2.1.8
   Betaine aldehyde + H2O + NADP+ => Glycine betaine + 2 H+ + NADPH  (cytosol)

2. Glycine betaine demethylase (GBDM)
   Glycine betaine + H2O + O2 => N,N-Dimethylglycine + Formaldehyde + Hydrogen peroxide  (cytosol)

3. Dimethylglycine dehydrogenase (DMGDH2)
   N,N-Dimethylglycine + H2O + NAD+ <=> Formaldehyde + H+ + NADH + Sarcosine  (cytosol)

4. Sarcosine oxidase  tetrahydrofolate dependent (SARCOX2)
   O2 + Sarcosine + 5,6,7,8-Tetrahydrofolate => Glycine + Hydrogen peroxide + 5,10-Methylenetetrahydrofolate  (cytosol)